One subsystem of Model Exported from COBRA Toolbox (hongzhonglu/yeast_GEM_multi_omics_analysis), a genome-scale metabolic model of Saccharomyces cerevisiae S288C: 27 reactions and 3 genes.

- 1D-myo-inositol 1-phosphate (s_0127) <=> 1D-myo-inositol 1-phosphate (s_0126) in the cytoplasm. 1D-myo-inositol 1-phosphate transport, no gene assigned.
- ADP (s_0394) <=> ADP (s_0395) in the cytoplasm. ADP transport, no gene assigned.
- ATP (s_0434) <=> ATP (s_0435) in the cytoplasm. ATP transport, no gene assigned.
- CO2 (s_0456) <=> CO2 (s_0457) in the cytoplasm. CO2 transport, no gene assigned.
- CoA (s_0529) <=> CoA (s_0530) in the cytoplasm. coenzyme A transport, no gene assigned.
- dolichyl phosphate (s_0645) <=> dolichyl phosphate (s_0646) in the cytoplasm. dolichol phosphate transport, no gene assigned.
- ergosta-5,7,22,24(28)-tetraen-3beta-ol (s_0662) <=> ergosta-5,7,22,24(28)-tetraen-3beta-ol (s_0663) in the cytoplasm. ergosta-5,6,22,24,(28)-tetraen-3beta-ol transport, no gene assigned.
- ergosterol (s_0667) <=> ergosterol (s_0666) in the cytoplasm. ergosterol transport, no gene assigned.
- H+ (s_0794) <=> H+ (s_0795) in the cytoplasm. H+ diffusion, no gene assigned.
- hexacosanoyl-CoA (s_0816) <=> hexacosanoyl-CoA (s_0817) in the cytoplasm. hexacosanoyl-CoA transport, no gene assigned.
- mannan (s_1107) <=> mannan (s_1108) in the cytoplasm. mannan transport, no gene assigned.
- NADP(+) (s_1207) <=> NADP(+) (s_1208) in the cytoplasm. NADP(+) transport, no gene assigned.
- NADPH (s_1212) <=> NADPH (s_1213) in the cytoplasm. NADPH transport, no gene assigned.
- oxygen (s_1275) <=> oxygen (s_1276) in the cytoplasm. O2 transport, no gene assigned.
- palmitoyl-CoA (s_1302) <=> palmitoyl-CoA (s_1303) in the cytoplasm. palmitoyl-CoA transport, no gene assigned.
- squalene (s_1447) <=> squalene (s_1448) in the cytoplasm. squalene transport, no gene assigned.
- (S)-2,3-epoxysqualene (s_0038) <=> (S)-2,3-epoxysqualene (s_0037) in the cytoplasm. squalene-2,3-epoxide transport, no gene assigned.
- tetracosanoyl-CoA (s_1479) <=> tetracosanoyl-CoA (s_1480) in the cytoplasm. tetracosanoyl-CoA transport, no gene assigned.
- H2O (s_0803) <=> H2O (s_0804) in the cytoplasm. water diffusion, encoded by AQY2 [YLL052C] or AQY1 [YPR192W].
- long-chain base backbone (s_3726) => long-chain base backbone (s_3727) in the cytoplasm. long-chain base transport, no gene assigned. pseudo-reaction part of the SLIMEr formalism (PR #112); units in mg/gDWh
- long-chain base phosphate backbone (s_3728) => long-chain base phosphate backbone (s_3729) in the cytoplasm. long-chain base phosphate transport, no gene assigned. pseudo-reaction part of the SLIMEr formalism (PR #112); units in mg/gDWh
- ATP + H2O + Mn(2+) <=> ADP + H+ + phosphate + Mn(2+) in the cytoplasm. Manganese-transporting ATPase 1 (EC 3.6.3.-), encoded by SPF1 [YEL031W]. added after new annotation (PR #142)
- acetate (s_0362) <=> acetate (s_0363) in the cytoplasm. acetate transport, no gene assigned.
- H+ (s_0794) + O-phosphoethanolamine (s_1239) <=> H+ (s_0795) + O-phosphoethanolamine (s_1240) in the cytoplasm. O-phosphoethanolamine transport, no gene assigned.
- UMP (s_1545) <=> UMP (s_3781) in the cytoplasm. UMP transport, no gene assigned.
- glutathione (s_0750) <=> glutathione (s_3831) in the cytoplasm. glutathione transport, no gene assigned.
- UDP-D-glucose (s_1543) <=> UDP-D-glucose (s_4015) in the cytoplasm. UDP-D-glucose transport, no gene assigned.

Genes: AQY2, AQY1, SPF1

Subsystem: Transport [c, er]